Butanoate metabolism in Bacteroides ovatus SD CMC 3f
Subsystem of Bacteroides ovatus SD CMC 3f (cgj-tang/MAMBO_MCMC_run), a genome-scale metabolic model of Bacteroides ovatus SD CMC 3f. It holds 3 reactions and 5 genes.
The model file names no subsystems; reactions are grouped by the subsystem or pathway that their identifiers have in BiGG, VMH, KEGG or MetaCyc, so a group may be only a fragment of its pathway.

1. acetoin dehydrogenase complex (ACTNDH), EC 2.3.1.190
   (R)-Acetoin + Coenzyme A + Nicotinamide adenine dinucleotide <=> acetaldehyde + Acetyl-CoA + proton + Nicotinamide adenine dinucleotide - reduced  (cytosol)
   Genes: 0000000.0.peg.1415 and 0000000.0.peg.1416 and 0000000.0.peg.1418

2. Butyrate kinase, reversible (BUTKr), EC 2.7.2.7
   ATP + butyrate <=> ADP + Butanoyl phosphate  (cytosol)
   Genes: 0000000.0.peg.4812

3. Phosphate butyryltransferase (EC 2.3.1.19) (PBUTT)
   Butanoyl-CoA + hydrogenphosphate <=> Butanoyl phosphate + Coenzyme A  (cytosol)
   Genes: 0000000.0.peg.4813

Genes: 0000000.0.peg.1415, 0000000.0.peg.1416, 0000000.0.peg.1418, 0000000.0.peg.4812, 0000000.0.peg.4813